One subsystem of mbry_add_from_modelseed_222 (xinlia/BuildGEM), a genome-scale metabolic model of Methylocystis bryophila: 8 reactions.
The model file names no subsystems; reactions are grouped by the subsystem or pathway that their identifiers have in BiGG, VMH, KEGG or MetaCyc, so a group may be only a fragment of its pathway.

reaction | equation | compartment | EC | gene rule | PMID
S-adenosyl-L-methionine:3-polyprenylcatechol 1-O-methyltransferase | S-Adenosyl-L-methionine + 3-Polyprenylcatechol => S-Adenosyl-homocysteine + 2-Polyprenyl-6-methoxyphenol + H+ | cytosol | 2.1.1.-, 2.1.1.222 | - | -
Polyisopentenylpyrolinate:4-hydroxybenzoate nonaprenyltransferase | 4-Hydroxybenzoate + Polyprenyl diphosphate => 4-Hydroxy-3-polyprenylbenzoate + PPi + H+ | cytosol | 2.5.1.-, 2.5.1.39 | - | -
S-adenosyl-L-methione:demethylmenaquinol methyltransferase | Demethylmenaquinol + S-Adenosyl-L-methionine => Menaquinol + S-Adenosyl-homocysteine + H+ | cytosol | 2.1.1.163 | - | -
S-adenosyl-L-methionine:2-methoxy-6-all-trans-polyprenyl-1,4-benzoquinol 5-C-methyltransferase | 2-Methoxy-6-all-trans-polyprenyl-1,4-benzoquinol + S-Adenosyl-L-methionine => 6-Methoxy-3-methyl-2-all-trans-polyprenyl-1,4-benzoquinol + S-Adenosyl-homocysteine + H+ | cytosol | 2.1.1.201 | - | -
NADH:menaquinone oxidoreductase | mql7 + NADH + H+ => NAD + Menaquinol | cytosol | 1.6.5.2 | - | -
NADH:phylloquinone oxidoreductase | Vitamin K1 + AH2 => A + Phytonadiol | cytosol | 1.6.5.2 | - | -
L-Tyrosine:2-oxoglutarate aminotransferase | 2-Oxoglutarate + L-Tyrosine <=> L-Glutamate + p-hydroxyphenylpyruvate | cytosol | 2.6.1.1, 2.6.1.5, 2.6.1.57 | - | -
4-Hydroxyphenylpyruvate:oxygen oxidoreductase (hydroxylating,decarboxylating) | O2 + p-hydroxyphenylpyruvate => Homogentisate + CO2 | cytosol | 1.13.11.27 | - | -

Subsystem: Ubiquinone and other terpenoid-quinone biosynthesis